Protein processing in endoplasmic reticulum - Endozoicomonas sp. GU-1
KEGG pathway eng04141
Organism: Endozoicomonas sp. GU-1 (Prokaryotes > Bacteria > other Gammaproteobacteria > Endozoicomonas)
Genes are placed on KEGG's reference pathway by orthology. The organism may not use every step.
Only part of this genome's gene assignments is listed here.
Class: Genetic Information Processing > Folding, sorting and degradation

The endoplasmic reticulum (ER) is a subcellular organelle where proteins are folded with the help of lumenal chaperones. Newly synthesized peptides enter the ER via the sec61 pore and are glycosylated. Correctly folded proteins are packaged into transport vesicles that shuttle them to the Golgi complex. Misfolded proteins are retained within the ER lumen in complex with molecular chaperones. Proteins that are terminally misfolded bind to BiP and are directed toward degradation through the proteasome in a process called ER-associated degradation (ERAD). Accumulation of misfolded proteins in the ER causes ER stress and activates a signaling pathway called the unfolded protein response (UPR). In certain severe situations, however, the protective mechanisms activated by the UPR are not sufficient to restore normal ER function and cells die by apoptosis.

[Genes]
- htpG (O2T12_12520): molecular chaperone HtpG [K04079]
